Biosynthesis of secondary metabolites - Candidatus Phytoplasma asiaticum
KEGG pathway pphy01110
Organism: Candidatus Phytoplasma asiaticum (Prokaryotes > Bacteria > Mycoplasmatota > Phytoplasma)
The steps and any description are KEGG's general ones. This genome's genes are matched to them by orthology.
Only part of this genome's gene assignments is listed here.
Class: Pathway map

[Reactions]
- L-Glutamate <=> L-Glutamyl-tRNA(Glu). tRNA(Glu) + L-Glutamate + ATP <=> L-Glutamyl-tRNA(Glu) + Diphosphate + AMP (R05578, EC 6.1.1.17). Catalysed by glutamyl-tRNA synthetase: gltX (H7686_0000525).
- Glycine <=> Ammonia. Glycine + Tetrahydrofolate + NAD+ <=> 5,10-Methylenetetrahydrofolate + Ammonia + CO2 + NADH + H+ (R01221, EC 1.4.1.27). Catalysed by dihydrolipoyl dehydrogenase: lpdA (H7686_0002255).
- Anthraniloyl-CoA <=> 2-Methylquinolin-4-ol. Anthraniloyl-CoA + 2 Malonyl-CoA <=> 2-Methylquinolin-4-ol + 3 CO2 + 3 CoA (R12049, EC 2.3.1.-). Catalysed by acyl carrier protein: acpP (H7686_0000825).
- L-Methionine <=> S-Adenosyl-L-methionine. Orthophosphate + Diphosphate + S-Adenosyl-L-methionine <=> ATP + L-Methionine + H2O (R00177, EC 2.5.1.6). Catalysed by S-adenosylmethionine synthetase: metK (H7686_0000355).
- Pyruvate <=> Phosphoenolpyruvate. ATP + Pyruvate <=> ADP + Phosphoenolpyruvate (R00200, EC 2.7.1.40). Catalysed by pyruvate kinase: pyk (H7686_0002295).
- Pyruvate <=> Acetyl-CoA. Pyruvate + CoA + NAD+ <=> Acetyl-CoA + CO2 + NADH + H+ (R00209, EC 1.2.1.104). Catalysed by pyruvate dehydrogenase E1 component subunit alpha: pdhA (H7686_0002290); pyruvate dehydrogenase E1 component subunit beta: H7686_0002285; dihydrolipoyl dehydrogenase: lpdA.
- Dimethylallyl diphosphate <=> tRNA containing 6-isopentenyladenosine. Dimethylallyl diphosphate + tRNA adenine <=> Diphosphate + tRNA containing 6-isopentenyladenosine (R01122, EC 2.5.1.75). Catalysed by tRNA dimethylallyltransferase: miaA (H7686_0000250).
- 2-Oxoglutarate <=> Succinyl-CoA. 2-Oxoglutarate + CoA + NAD+ <=> Succinyl-CoA + CO2 + NADH + H+ (R08549, EC 1.2.1.105). Catalysed by dihydrolipoyl dehydrogenase: lpdA.
- Phosphatidate <=> 1-Acyl-sn-glycerol 3-phosphate. Phosphatidate + CoA <=> 1-Acyl-sn-glycerol 3-phosphate + Acyl-CoA (R02241, EC 2.3.1.51). Catalysed by 1-acyl-sn-glycerol-3-phosphate acyltransferase: H7686_0001900.
- sn-Glycerol 3-phosphate <=> Glycerone phosphate. sn-Glycerol 3-phosphate + NAD+ <=> Glycerone phosphate + NADH + H+ (R00842, EC 1.1.1.94). Catalysed by glycerol-3-phosphate dehydrogenase (NAD(P)+): H7686_0000270.
- sn-Glycerol 3-phosphate <=> Glycerone phosphate. sn-Glycerol 3-phosphate + NADP+ <=> Glycerone phosphate + NADPH + H+ (R00844, EC 1.1.1.94). Catalysed by glycerol-3-phosphate dehydrogenase (NAD(P)+): H7686_0000270.
- sn-Glycerol 3-phosphate <=> 1-Acyl-sn-glycerol 3-phosphate. Acyl phosphate + sn-Glycerol 3-phosphate <=> 1-Acyl-sn-glycerol 3-phosphate + Orthophosphate (R12241, EC 2.3.1.275). Catalysed by acyl phosphate:glycerol-3-phosphate acyltransferase: plsY (H7686_0002335).
- 2-Oxoadipate <=> Glutaryl-CoA. 2-Oxoadipate + CoA + NAD+ <=> Glutaryl-CoA + CO2 + NADH + H+ (R01933, EC 1.2.1.-). Catalysed by dihydrolipoyl dehydrogenase: lpdA.
- AMP <=> ADP. ATP + AMP <=> 2 ADP (R00127, EC 2.7.4.3). Catalysed by adenylate kinase: H7686_0000800.
- Apo-[acyl-carrier protein] <=> Acyl-carrier protein. CoA + Apo-[acyl-carrier protein] <=> Adenosine 3',5'-bisphosphate + Acyl-carrier protein (R01625, EC 2.7.8.7). Catalysed by holo-[acyl-carrier protein] synthase: acpS (H7686_0001755).
- Enzyme N6-(dihydrolipoyl)lysine + NAD+ <=> Enzyme N6-(lipoyl)lysine + NADH + H+ (R07618, EC 1.8.1.4). Catalysed by dihydrolipoyl dehydrogenase: lpdA.
